Pathway: Nucleotide metabolism - Chitinophaga sp. 180180018-2
KEGG pathway chii01232
Organism: Chitinophaga sp. 180180018-2 (Prokaryotes > Bacteria > Bacteroidota > Chitinophaga)
Genes are placed on KEGG's reference pathway by orthology. The organism may not use every step.
Only part of this genome's gene assignments is listed here.
Class: Pathway map

Pyrimidine deoxyribonucleotide biosynthesis, UDP => dTTP (module M00938, complete in this genome):
1. UDP <=> dUDP. Reaction R02018.
2. dUDP <=> dUTP. ATP + dUDP <=> ADP + dUTP (R02331, EC 2.7.4.6). Catalysed by nucleoside-diphosphate kinase: ndk (UNH65_13620).
3. dUTP => dUMP. dUTP + H2O <=> dUMP + Diphosphate (R02100, EC 3.6.1.23). Catalysed by dUTP diphosphatase: dut (UNH65_27725).
4. dUMP => dTMP. Reaction R02101 or R06613.
5. dTMP => dTDP. ATP + dTMP <=> ADP + dTDP (R02094, EC 2.7.4.9). Catalysed by dTMP kinase: UNH65_30940.
6. dTDP <=> dTTP. ATP + dTDP <=> ADP + dTTP (R02093, EC 2.7.4.6). Catalysed by nucleoside-diphosphate kinase: ndk.

Adenine ribonucleotide biosynthesis, IMP => ADP,ATP (module M00049, complete in this genome):
1. IMP => N6-(1,2-Dicarboxyethyl)-AMP. Reaction R01135.
2. N6-(1,2-Dicarboxyethyl)-AMP => AMP. N6-(1,2-Dicarboxyethyl)-AMP <=> Fumarate + AMP (R01083, EC 4.3.2.2). Catalysed by adenylosuccinate lyase: purB (UNH65_14050).
3. AMP <=> ADP. Reaction R00127 or R00333.
4. ADP <=> ATP. ATP + NDP <=> ADP + Nucleoside triphosphate (R00331, EC 2.7.4.6). Catalysed by nucleoside-diphosphate kinase: ndk.

Deoxyribonucleotide biosynthesis, ADP/GDP/CDP/UDP => dATP/dGTP/dCTP/dUTP (module M00053, partly present):
1. ADP => dADP. Reaction R02017.
2. dADP <=> dATP. ATP + dADP <=> ADP + dATP (R01137, EC 2.7.4.6). Catalysed by nucleoside-diphosphate kinase: ndk.
3. New starting compound: GDP => dGDP. Reaction R02019.
4. dGDP <=> dGTP. ATP + dGDP <=> ADP + dGTP (R01857, EC 2.7.4.6). Catalysed by nucleoside-diphosphate kinase: ndk.
5. New starting compound: CDP => dCDP. Reaction R02024.
6. dCDP <=> dCTP. ATP + dCDP <=> ADP + dCTP (R02326, EC 2.7.4.6). Catalysed by nucleoside-diphosphate kinase: ndk.
7. New starting compound: UDP <=> dUDP. Reaction R02018.
8. dUDP <=> dUTP. Reaction R02331 (ndk), as in step 2 of module M00938.

Pyrimidine ribonucleotide biosynthesis, UMP => UDP/UTP,CDP/CTP (module M00052, partly present):
1. UMP <=> UDP. ATP + UMP <=> ADP + UDP (R00158, EC 2.7.4.22). Catalysed by uridylate kinase: pyrH (UNH65_29225).
2. UDP <=> UTP. ATP + UDP <=> ADP + UTP (R00156, EC 2.7.4.6). Catalysed by nucleoside-diphosphate kinase: ndk.
3. UTP => CTP. Reaction R00571 or R00573.
4. CTP <=> CDP. ATP + CDP <=> ADP + CTP (R00570, EC 2.7.4.6). Catalysed by nucleoside-diphosphate kinase: ndk.

Further reactions:
  IMP => Inosine. IMP + H2O <=> Inosine + Orthophosphate (R01126, EC 3.1.3.5). Catalysed by 5'/3'-nucleotidase: surE (UNH65_00830).
  AMP => Adenosine. AMP + H2O <=> Adenosine + Orthophosphate (R00183, EC 3.1.3.5). Catalysed by 5'/3'-nucleotidase: surE.
  GDP <=> GTP. ATP + GDP <=> ADP + GTP (R00330, EC 2.7.4.6). Catalysed by nucleoside-diphosphate kinase: ndk.
  GMP => Guanosine. GMP + H2O <=> Guanosine + Orthophosphate (R01227, EC 3.1.3.5). Catalysed by 5'/3'-nucleotidase: surE.
  Hypoxanthine => IMP. IMP + Diphosphate <=> Hypoxanthine + 5-Phospho-alpha-D-ribose 1-diphosphate (R01132, EC 2.4.2.8). Catalysed by hypoxanthine phosphoribosyltransferase: hpt (UNH65_01560).
  Deoxyguanosine => dGMP. ATP + Deoxyguanosine <=> ADP + dGMP (R01967, EC 2.7.1.113). Catalysed by deoxyguanosine kinase: UNH65_06795.
  dGMP => Deoxyguanosine. dGMP + H2O <=> Deoxyguanosine + Orthophosphate (R01968, EC 3.1.3.5). Catalysed by 5'/3'-nucleotidase: surE.
  Guanine => GMP. GMP + Diphosphate <=> Guanine + 5-Phospho-alpha-D-ribose 1-diphosphate (R01229, EC 2.4.2.8). Catalysed by hypoxanthine phosphoribosyltransferase: hpt.
  Uracil => UMP. UMP + Diphosphate <=> Uracil + 5-Phospho-alpha-D-ribose 1-diphosphate (R00966, EC 2.4.2.9). Catalysed by uracil phosphoribosyltransferase: upp (UNH65_27670).
  UMP => Uridine. UMP + H2O <=> Uridine + Orthophosphate (R00963, EC 3.1.3.5). Catalysed by 5'/3'-nucleotidase: surE.
  CMP => Cytidine. CMP + H2O <=> Cytidine + Orthophosphate (R00511, EC 3.1.3.5). Catalysed by 5'/3'-nucleotidase: surE.
  CMP <=> CDP. ATP + CMP <=> ADP + CDP (R00512, EC 2.7.4.25). Catalysed by CMP/dCMP kinase: cmk (UNH65_02475).
  dUMP => dUDP. ATP + dUMP <=> ADP + dUDP (R02098, EC 2.7.4.9). Catalysed by dTMP kinase: UNH65_30940.
  dUMP => Deoxyuridine. dUMP + H2O <=> Deoxyuridine + Orthophosphate (R02102, EC 3.1.3.5). Catalysed by 5'/3'-nucleotidase: surE.
  dCMP => Deoxycytidine. dCMP + H2O <=> Deoxycytidine + Orthophosphate (R01664, EC 3.1.3.5). Catalysed by 5'/3'-nucleotidase: surE.
  dCMP <=> dCDP. ATP + dCMP <=> ADP + dCDP (R01665, EC 2.7.4.25). Catalysed by CMP/dCMP kinase: cmk.
  dCTP => dUTP. dCTP + H2O <=> dUTP + Ammonia (R02325, EC 3.5.4.13). Catalysed by dCTP deaminase: dcd (UNH65_22055).
  dTMP => Thymidine. dTMP + H2O <=> Thymidine + Orthophosphate (R01569, EC 3.1.3.5). Catalysed by 5'/3'-nucleotidase: surE.
  Xanthine => Xanthosine 5'-phosphate. Xanthosine 5'-phosphate + Diphosphate <=> Xanthine + 5-Phospho-alpha-D-ribose 1-diphosphate (R02142, EC 2.4.2.8). Catalysed by hypoxanthine phosphoribosyltransferase: hpt.
  Xanthosine 5'-phosphate => Xanthosine. Xanthosine 5'-phosphate + H2O <=> Xanthosine + Orthophosphate (R02719, EC 3.1.3.5). Catalysed by 5'/3'-nucleotidase: surE.
  dIDP <=> dITP. ATP + dIDP <=> ADP + dITP (R03530, EC 2.7.4.6). Catalysed by nucleoside-diphosphate kinase: ndk.
  2'-Deoxyinosine 5'-phosphate => Deoxyinosine. 2'-Deoxyinosine 5'-phosphate + H2O <=> Deoxyinosine + Orthophosphate (R12958, EC 3.1.3.5). Catalysed by 5'/3'-nucleotidase: surE.
  IDP <=> ITP. ATP + IDP <=> ADP + ITP (R00722, EC 2.7.4.6). Catalysed by nucleoside-diphosphate kinase: ndk.
  dAMP => Deoxyadenosine. dAMP + H2O <=> Deoxyadenosine + Orthophosphate (R02088, EC 3.1.3.5). Catalysed by 5'/3'-nucleotidase: surE.

Modules complete in this genome:
  Adenine ribonucleotide biosynthesis, IMP => ADP,ATP (M00049)
  Pyrimidine deoxyribonucleotide biosynthesis, UDP => dTTP (M00938)
